KBase model GCF_002211765.1: D-Glutamine and D-glutamate metabolism
Organism: Idiomarina piscisalsi
3 reactions and 3 genes.
The model file names no subsystems; reactions are grouped by the subsystem or pathway that their identifiers have in BiGG, VMH, KEGG or MetaCyc, so a group may be only a fragment of its pathway.

- ATP + L-Alanine + UDP-MurNAc => ADP + Phosphate + H+ + UDP-N-acetylmuramoyl-L-alanine in the cytosol. UDP-N-acetylmuramate:L-alanine ligase (ADP-forming) (EC 6.3.2.8), encoded by CEW91_RS10480.
- ATP + D-Glutamate + UDP-N-acetylmuramoyl-L-alanine => ADP + Phosphate + H+ + UDP-N-acetylmuramoyl-L-alanyl-D-glutamate in the cytosol. UDP-N-acetylmuramoyl-L-alanine:D-glutamate ligase(ADP-forming) (EC 6.3.2.9), encoded by CEW91_RS10495.
- L-Glutamate <=> D-Glutamate in the cytosol. glutamate racemase (EC 5.1.1.3), encoded by CEW91_RS09715.

Genes: CEW91_RS10480, CEW91_RS10495, CEW91_RS09715